One subsystem of Generated by homology with MetaCyc database (JunGeng/Microbiota-D3), a genome-scale metabolic model of Dorea longicatena DSM 13814: 4 reactions and 4 genes.

reaction | equation | compartment | EC | gene rule | PMID
alanine racemase | L-alanine ⇌ D-alanine | system | 5.1.1.1 | alr | -
alanine aminotransferase;alanine:2-oxoglutarate aminotransferase;alanine transaminase;glutamatemdashpyruvate aminotransferase;L-alanine:2-oxoglutarate aminotransferase | 2-oxoglutarate + L-alanine ⇌ L-glutamate + pyruvate | system | 2.6.1.2 | NQ508_RS11035 | -
aspartate aminotransferase;aspartate transaminase | 2-oxoglutarate + L-aspartate ⇌ L-glutamate + oxaloacetate | system | 2.6.1.1 | NQ508_RS09240 | -
pyruvate kinase | ADP + phosphoenolpyruvate + H+ → ATP + pyruvate | system | 2.7.1.40 | pyk | -

Subsystem: anaerobic energy metabolism (invertebrates, cytosol)